One subsystem of Path2Models BMID000000141890, a genome-scale metabolic model of Bacillus pseudofirmus (strain OF4): 5 reactions and 11 genes.
The model assigns no subsystems; reactions are grouped by the KEGG pathway of their KEGG reaction, so a group may be only a fragment of its pathway. Arrows are two-way because the pipeline did not curate directions.

1. 2,5-dioxopentanoate:NADP+ 5-oxidoreductase, EC 1.2.1.-, 1.2.1.26, 1.2.1.3
   H2O + NADP(+) + 2,5-dioxopentanoate ⇌ 2 H(+) + 2-oxoglutarate + NADPH  (intracellular)
   Genes: BpOF4_10305 or BpOF4_10520 or BpOF4_12550 or BpOF4_16920 or BpOF4_21524
   KEGG R00264

2. R07671, EC 2.7.1.69
   ascorbate + Protein N(pi)-phospho-L-histidine ⇌ Protein histidine + L-ascorbate-6-phosphate  (intracellular)
   Genes: BpOF4_16260 or BpOF4_16265
   KEGG R07671

3. UDP-glucose:NAD+ 6-oxidoreductase, EC 1.1.1.22
   H2O + UDP-D-glucose(2-) + 2 NAD(+) ⇌ 3 H(+) + 2 NADH(2-) + UDP-alpha-D-glucuronate(3-)  (intracellular)
   Genes: BpOF4_06530 or MetaCyc_GJI9_3728_MONOMER or MetaCyc_GJI9_3734_MONOMER
   KEGG R00286

4. L-galactose:NAD+ 1-oxidoreductase, EC 1.1.1.122, 1.1.1.316
   H(+) + NADH(2-) + L-galactono-1,4-lactone ⇌ L-galactopyranose + NAD(+)  (intracellular)
   Genes: BpOF4_11055
   KEGG R07675

5. D-Glucuronolactone:NAD+ oxidoreductase, EC 1.2.1.3
   3 H(+) + NADH(2-) + D-glucarate ⇌ D-glucurono-6,3-lactone + 2 H2O + NAD(+)  (intracellular)
   Genes: BpOF4_10305 or BpOF4_10520 or BpOF4_12550 or BpOF4_16920 or BpOF4_21524
   KEGG R02957

Genes: BpOF4_06530, MetaCyc_GJI9_3728_MONOMER, MetaCyc_GJI9_3734_MONOMER, BpOF4_10305, BpOF4_10520, BpOF4_12550, BpOF4_16920, BpOF4_21524, BpOF4_16260, BpOF4_16265, BpOF4_11055

Subsystem: Ascorbate and aldarate metabolism